One subsystem of Model Exported from COBRA Toolbox (hzauzqy/Exogenous-Nutrients), a genome-scale metabolic model of Pseudomonas aeruginosa PAO1: 3 reactions and 6 genes.
The model file names no subsystems; reactions are grouped by the subsystem or pathway that their identifiers have in BiGG, VMH, KEGG or MetaCyc, so a group may be only a fragment of its pathway.

1. ATP:D-xylulose 5-phosphotransferase, EC 2.7.1.17
   ATP + D-Lyxulose <=> ADP + D-Xylulose5-phosphate  (cytosol)
   Genes: PA3024 or mtlY [PA2343]

2. UTP:alpha-D-glucose-1-phosphate uridylyltransferase, EC 2.7.7.9
   UTP + Glucose-1-phosphate <=> PPi + UDP-glucose  (cytosol)
   Genes: galU [PA2023]

3. UDPglucose:NAD+ oxidoreductase, EC 1.1.1.22
   H2O + 2 NAD + UDP-glucose <=> 2 NADH + 3 H+ + UDPglucuronate  (cytosol)
   Genes: PA3559 or PA2022 or algD [PA3540]

Subsystem: Pentose and glucuronate interconversions